GCF_015550705.1 (pascalaldo/bigg_models_data): Nucleotide Metabolism
Organism: an organism or community that the file does not name
43 reactions and 14 genes.
The model file names no subsystems; reactions are grouped by the subsystem or pathway that their identifiers have in BiGG, VMH, KEGG or MetaCyc, so a group may be only a fragment of its pathway.

1. Adenylate kinase (Inorganic triphosphate) (ADK2), EC 2.7.4.3
   AMP + Inorganic triphosphate <=> ADP + Diphosphate  (cytosol)
   Genes: CLOINNGCF_015550705_00620

2. Adenylate kinase (Inorganic triphosphate) (ADK2_1)
   AMP + Inorganic triphosphate <=> ADP + Diphosphate  (cytosol)
   Genes: CLOINNGCF_015550705_00620

3. NCAIR synthetase and NCAIR mutase (AIRC4)
   5-amino-1-(5-phospho-D-ribosyl)imidazole + ATP + Bicarbonate => 5-amino-1-(5-phospho-D-ribosyl)imidazole-4-carboxylate + ADP + H+ + Phosphate  (cytosol)
   Genes: CLOINNGCF_015550705_15655

4. DTTP cytidine 5'-phosphotransferase (CDDTPP)
   Cytidine + DTTP <=> CMP + DTDP + H+  (cytosol)
   Genes: CLOINNGCF_015550705_02640

5. NAD kinase dTTP (NADKd)
   DTTP + NAD+ <=> DTDP + NADP+ + H+  (cytosol)
   Genes: CLOINNGCF_015550705_04955

6. CMP deaminase (CMPDAi), EC 3.5.4.12
   CMP + H2O + H+ => Ammonium + UMP  (cytosol)
   Genes: CLOINNGCF_015550705_02285

7. CTP synthase  NH3 (CTPS1), EC 6.3.4.2
   ATP + Ammonium + UTP => ADP + CTP + 2 H+ + Phosphate  (cytosol)
   Genes: CLOINNGCF_015550705_17570

8. Cytidine kinase (ATP) (CYTDK1_1)
   ATP + Cytidine => ADP + CMP + H+  (cytosol)
   Genes: CLOINNGCF_015550705_02640

9. Cytidine kinase (GTP) (CYTDK2_1)
   Cytidine + GTP => CMP + GDP + H+  (cytosol)
   Genes: CLOINNGCF_015550705_02640

10. Cytidylate kinase (dCMP,dGTP) (CYTK11_1)
   Cytidine + DGTP <=> CMP + DGDP + H+  (cytosol)
   Genes: CLOINNGCF_015550705_02640

11. DATP cytidine 5'-phosphotransferase (DACTPP)
   Cytidine + DATP => CMP + DADP + H+  (cytosol)
   Genes: CLOINNGCF_015550705_02640

12. DATP uridine 5'-phosphotransferase (DAUPP)
   DATP + Uridine => DADP + UMP + H+  (cytosol)
   Genes: CLOINNGCF_015550705_02640

13. DCTP cytidine 5'-phosphotransferase (DCPP)
   Cytidine + DCTP => CMP + DCDP + H+  (cytosol)
   Genes: CLOINNGCF_015550705_02640

14. DGTP uridine 5'-phosphotransferase (DGUPP)
   DGTP + Uridine => DGDP + UMP + H+  (cytosol)
   Genes: CLOINNGCF_015550705_02640

15. Dihydoorotic acid dehydrogenase NAD (DHORD6)
   (S)-Dihydroorotate + NAD+ => H+ + NADH + Orotate  (cytosol)
   Genes: CLOINNGCF_015550705_19995 and CLOINNGCF_015550705_20000

16. Deoxyribokinase (DRBK_1)
   ATP + Deoxyribose => 2-Deoxy-D-ribose 5-phosphate + ADP + H+  (cytosol)
   Genes: CLOINNGCF_015550705_18695

17. DTTP uridine 5'-phosphotransferase (DTUPP)
   DTTP + Uridine => DTDP + UMP + H+  (cytosol)
   Genes: CLOINNGCF_015550705_02640

18. DUTP cytidine 5'-phosphotransferase (DUCYTP)
   Cytidine + DUTP => CMP + DUDP + H+  (cytosol)
   Genes: CLOINNGCF_015550705_02640

19. Deoxyuridine phosphorylase (DURIPP_1)
   Deoxyuridine + Phosphate <=> 2-Deoxy-D-ribose 1-phosphate + Uracil  (cytosol)
   Genes: CLOINNGCF_015550705_15190 or CLOINNGCF_015550705_20490

20. Purine-nucleoside phosphorylase (Deoxyadenosine) (PUNP2_1)
   Deoxyadenosine + Phosphate <=> 2-Deoxy-D-ribose 1-phosphate + Adenine  (cytosol)
   Genes: CLOINNGCF_015550705_20490

21. Purine-nucleoside phosphorylase (Deoxyguanosine) (PUNP4_1)
   Deoxyguanosine + Phosphate <=> 2-Deoxy-D-ribose 1-phosphate + Guanine  (cytosol)
   Genes: CLOINNGCF_015550705_20490

22. Purine-nucleoside phosphorylase (Deoxyinosine) (PUNP6_1)
   Deoxyinosine + Phosphate <=> 2-Deoxy-D-ribose 1-phosphate + Hypoxanthine  (cytosol)
   Genes: CLOINNGCF_015550705_20490

23. Purine-nucleoside phosphorylase (Inosine) (PUNP5_1)
   Inosine + Phosphate <=> Hypoxanthine + Alpha-D-Ribose 1-phosphate  (cytosol)
   Genes: CLOINNGCF_015550705_20490

24. Purine-nucleoside phosphorylase (Adenosine) (PUNP1_1)
   Adenosine + Phosphate <=> Adenine + Alpha-D-Ribose 1-phosphate  (cytosol)
   Genes: CLOINNGCF_015550705_20490

25. Purine-nucleoside phosphorylase (Xanthosine) (PUNP7_1)
   Phosphate + Xanthosine <=> Alpha-D-Ribose 1-phosphate + Xanthine  (cytosol)
   Genes: CLOINNGCF_015550705_20490

26. Pyrimidine-nucleoside phosphorylase (cytosine) (PYNP1_1)
   Cytidine + Phosphate <=> Cytosine + Alpha-D-Ribose 1-phosphate  (cytosol)
   Genes: CLOINNGCF_015550705_15190

27. DUTP uridine 5'-phosphotransferase (DUUPP)
   DUTP + Uridine => DUDP + UMP + H+  (cytosol)
   Genes: CLOINNGCF_015550705_02640

28. 5-Methylcytosine aminohydrolase (MCSNAH), EC 3.5.4.1
   5-Methylcytosine + H2O + H+ => Ammonium + Thymine  (cytosol)
   Genes: CLOINNGCF_015550705_04925

29. Nucleoside triphosphate pyrophosphorylase (ditp) (NTPP10_1)
   DITP(4-) + H2O => DIMP C10H12N4O7P + Diphosphate + H+  (cytosol)
   Genes: CLOINNGCF_015550705_15515

30. Nucleoside triphosphate pyrophosphorylase (xtp) (NTPP11_1)
   H2O + XTP => Diphosphate + Xanthosine 5'-phosphate + H+  (cytosol)
   Genes: CLOINNGCF_015550705_15515

31. Nucleoside triphosphate pyrophosphorylase (dgtp) (NTPP1_1)
   DGTP + H2O => DGMP + Diphosphate + H+  (cytosol)
   Genes: CLOINNGCF_015550705_15515

32. Nucleoside triphosphate pyrophosphorylase (gtp) (NTPP2_1)
   GTP + H2O => GMP + Diphosphate + H+  (cytosol)
   Genes: CLOINNGCF_015550705_15515

33. Nucleoside triphosphate pyrophosphorylase (utp) (NTPP8_1)
   H2O + UTP => Diphosphate + UMP + H+  (cytosol)
   Genes: CLOINNGCF_015550705_15515

34. Nucleoside triphosphate pyrophosphorylase (itp) (NTPP9_1)
   H2O + ITP => IMP + Diphosphate + H+  (cytosol)
   Genes: CLOINNGCF_015550705_15515

35. Purine-nucleoside phosphorylase (Guanosine) (PUNP3_1)
   Guanosine + Phosphate => Guanine + Alpha-D-Ribose 1-phosphate  (cytosol)
   Genes: CLOINNGCF_015550705_20490

36. Pyrimidine-nucleoside phosphorylase (uracil) (PYNP2r_1)
   Phosphate + Uridine => Alpha-D-Ribose 1-phosphate + Uracil  (cytosol)
   Genes: CLOINNGCF_015550705_15190

37. UTP cytidine 5'-phosphotransferase (UCPP)
   Cytidine + UTP => CMP + UDP + H+  (cytosol)
   Genes: CLOINNGCF_015550705_02640

38. DCTP uridine 5'-phosphotransferase (UDCTPP)
   DCTP + Uridine => DCDP + UMP + H+  (cytosol)
   Genes: CLOINNGCF_015550705_02640

39. UTP uridine 5'-phosphotransferase (UDUPP)
   Uridine + UTP => UDP + UMP + H+  (cytosol)
   Genes: CLOINNGCF_015550705_02640

40. Uridine kinase (ATP:Uridine) (URIK1_1)
   ATP + Uridine => ADP + UMP + H+  (cytosol)
   Genes: CLOINNGCF_015550705_02640

41. Uridine kinase (GTP:Uridine) (URIK2_1)
   GTP + Uridine => GDP + UMP + H+  (cytosol)
   Genes: CLOINNGCF_015550705_02640

42. Uridine kinase (ITP:Uridine) (URIK3_1)
   ITP + Uridine => IDP + UMP + H+  (cytosol)
   Genes: CLOINNGCF_015550705_02640

43. ITP cytidine 5'-phosphotransferase (UUPP)
   Cytidine + ITP => CMP + IDP + H+  (cytosol)
   Genes: CLOINNGCF_015550705_17660

Genes: CLOINNGCF_015550705_00620, CLOINNGCF_015550705_15655, CLOINNGCF_015550705_02640, CLOINNGCF_015550705_02285, CLOINNGCF_015550705_17570, CLOINNGCF_015550705_19995, CLOINNGCF_015550705_20000, CLOINNGCF_015550705_18695, CLOINNGCF_015550705_15190, CLOINNGCF_015550705_20490, CLOINNGCF_015550705_04925, CLOINNGCF_015550705_04955, CLOINNGCF_015550705_15515, CLOINNGCF_015550705_17660